One subsystem of AGORA2 Enterococcus faecium UAA718, a genome-scale metabolic model of Enterococcus faecium UAA718, version 2.01: 3 reactions and 2 genes.

1. lacaldehyde reductase (S-propane-1,2-diol forming), EC 1.1.1.77
   proton + (S)-lactaldehyde + Nicotinamide adenine dinucleotide - reduced ⇌ (S)-propane-1,2-diol + Nicotinamide adenine dinucleotide  (cytosol)
   Genes: SK5_RS04705

2. tartronate semialdehyde reductase irreversible
   2-Hydroxy-3-oxopropanoate + proton + Nicotinamide adenine dinucleotide - reduced → D-glycerate + Nicotinamide adenine dinucleotide  (cytosol)
   Genes: SK5_RS08105

3. tartronate semialdehyde reductase, NADP, EC 1.1.1.60
   2-Hydroxy-3-oxopropanoate + proton + Nicotinamide adenine dinucleotide phosphate - reduced ⇌ D-glycerate + Nicotinamide adenine dinucleotide phosphate  (cytosol)
   Genes: SK5_RS08105

Subsystem: Glyoxylate and dicarboxylate metabolism